Selenocompound metabolism - Marinobacter sp. RI1
KEGG pathway mrx00450
Organism: Marinobacter sp. RI1 (Prokaryotes > Bacteria > other Gammaproteobacteria > Marinobacter)
The steps and any description are KEGG's general ones. This genome's genes are matched to them by orthology.
Only part of this genome's gene assignments is listed here.
Class: Metabolism > Metabolism of other amino acids

## Reactions
- L-Selenocysteine => L-Alanine + Hydrogen selenide. L-Selenocysteine + Reduced acceptor <=> Hydrogen selenide + L-Alanine + Acceptor (R03599, EC 4.4.1.16). Catalysed by cysteine desulfurase / selenocysteine lyase: MspRI1_11960.
- Hydrogen selenide => Selenophosphoric acid. ATP + Hydrogen selenide + H2O <=> AMP + Selenophosphoric acid + Orthophosphate (R03595, EC 2.7.9.3). Catalysed by selenide, water dikinase: selD (MspRI1_26760).
- Selenate => Adenylyl selenate. ATP + Selenate <=> Diphosphate + Adenylyl selenate (R04929, EC 2.7.7.4). Catalysed by sulfate adenylyltransferase subunit 1: cysN (MspRI1_16100); sulfate adenylyltransferase subunit 2: cysD (MspRI1_16110).
- Se-Methyl-L-selenocysteine => Methaneselenol. Se-Methyl-L-selenocysteine + H2O <=> Pyruvate + Ammonia + Methaneselenol (R09366, EC 4.4.1.1). Catalysed by cystathionine gamma-lyase: megL (MspRI1_26770).
- Selenohomocysteine => L-Selenomethionine. Selenohomocysteine + 5-Methyltetrahydropteroyltri-L-glutamate <=> L-Selenomethionine + Tetrahydropteroyltri-L-glutamate (R09365, EC 2.1.1.13, 2.1.1.14). Catalysed by 5-methyltetrahydrofolate--homocysteine methyltransferase: metH (MspRI1_23320); 5-methyltetrahydropteroyltriglutamate--homocysteine methyltransferase: metE (MspRI1_33520).
- L-Selenomethionine => Methaneselenol. L-Selenomethionine + H2O <=> Methaneselenol + Ammonia + 2-Oxobutanoate (R04770, EC 4.4.1.1). Catalysed by cystathionine gamma-lyase: megL.
- L-Selenomethionine => Selenomethionyl-tRNA(Met). ATP + L-Selenomethionine + tRNA(Met) <=> AMP + Diphosphate + Selenomethionyl-tRNA(Met) (R04773, EC 6.1.1.10). Catalysed by methionyl-tRNA synthetase: metG (MspRI1_19190).
- Selenite => Hydrogen selenide. Hydrogen selenide + 3 NADP+ + 3 H2O <=> Selenite + 3 NADPH + 5 H+ (R03596, EC 1.8.1.9). Catalysed by thioredoxin reductase (NADPH): trxB (MspRI1_25340).
- Methylselenic acid => Methaneselenol. 2 NADPH + 2 H+ + Methylselenic acid <=> 2 NADP+ + 2 H2O + Methaneselenol (R09372, EC 1.8.1.9). Catalysed by thioredoxin reductase (NADPH): trxB.
